A KEGG organism pathway
Organism: Opacimonas immobilis (Prokaryotes > Bacteria > other Gammaproteobacteria > Opacimonas)
Projected from a reference pathway through KEGG orthologs, so not all of it need apply to this organism.
Only part of this genome's gene assignments is listed here. (part 2 of 5)

Reaction sequence 7 (genes listed for only part of it)
8. Coproporphyrinogen III <=> Protoporphyrinogen IX. Coproporphyrinogen III + Oxygen <=> Protoporphyrinogen IX + 2 CO2 + 2 H2O (R03220, EC 1.3.3.3). Catalysed by coproporphyrinogen III oxidase: hemF (ACM613_03410). Alternatively: Coproporphyrinogen III + 2 S-Adenosyl-L-methionine <=> Protoporphyrinogen IX + 2 CO2 + 2 L-Methionine + 2 5'-Deoxyadenosine (R06895, EC 1.3.98.3). Catalysed by oxygen-independent coproporphyrinogen III oxidase: hemN (ACM613_10825).
9. Protoporphyrinogen IX <=> Protoporphyrin. Reaction R03222 or R09489 or R12605.
10. Protoporphyrin <=> Heme. Protoporphyrin + Fe2+ <=> Heme + 2 H+ (R00310, EC 4.98.1.1). Catalysed by protoporphyrin/coproporphyrin ferrochelatase: hemH (ACM613_04135).

Reaction sequence 8
1. ADP <=> dADP. dADP + Thioredoxin disulfide + H2O <=> Thioredoxin + ADP (R02017, EC 1.17.4.1). Catalysed by ribonucleoside-diphosphate reductase alpha chain: nrdA (ACM613_08475); ribonucleoside-diphosphate reductase beta chain: nrdB (ACM613_08470).
2. dADP <=> dATP. ATP + dADP <=> ADP + dATP (R01137, EC 2.7.4.6). Catalysed by nucleoside-diphosphate kinase: ndk (ACM613_06180).
3. New starting compound: GDP <=> dGDP. dGDP + Thioredoxin disulfide + H2O <=> GDP + Thioredoxin (R02019, EC 1.17.4.1). Catalysed by ribonucleoside-diphosphate reductase alpha chain: nrdA; ribonucleoside-diphosphate reductase beta chain: nrdB.
4. dGDP <=> dGTP. ATP + dGDP <=> ADP + dGTP (R01857, EC 2.7.4.6). Catalysed by nucleoside-diphosphate kinase: ndk.
5. New starting compound: CDP <=> dCDP. dCDP + Thioredoxin disulfide + H2O <=> Thioredoxin + CDP (R02024, EC 1.17.4.1). Catalysed by ribonucleoside-diphosphate reductase alpha chain: nrdA; ribonucleoside-diphosphate reductase beta chain: nrdB.
6. dCDP <=> dCTP. ATP + dCDP <=> ADP + dCTP (R02326, EC 2.7.4.6). Catalysed by nucleoside-diphosphate kinase: ndk.
7. New starting compound: UDP <=> dUDP. dUDP + Thioredoxin disulfide + H2O <=> Thioredoxin + UDP (R02018, EC 1.17.4.1). Catalysed by ribonucleoside-diphosphate reductase alpha chain: nrdA; ribonucleoside-diphosphate reductase beta chain: nrdB.
8. dUDP <=> dUTP. ATP + dUDP <=> ADP + dUTP (R02331, EC 2.7.4.6). Catalysed by nucleoside-diphosphate kinase: ndk.

Reaction sequence 9 (genes listed for only part of it)
1. L-Aspartate <=> 4-Phospho-L-aspartate. ATP + L-Aspartate <=> ADP + 4-Phospho-L-aspartate (R00480, EC 2.7.2.4). Catalysed by aspartate kinase: lysC (ACM613_05255); bifunctional aspartokinase / homoserine dehydrogenase 1: thrA (ACM613_05465).
2. 4-Phospho-L-aspartate <=> L-Aspartate 4-semialdehyde. Reaction R02291.
3. L-Aspartate 4-semialdehyde <=> (2S,4S)-4-Hydroxy-2,3,4,5-tetrahydrodipicolinate. L-Aspartate 4-semialdehyde + Pyruvate <=> (2S,4S)-4-Hydroxy-2,3,4,5-tetrahydrodipicolinate + H2O (R10147, EC 4.3.3.7). Catalysed by 4-hydroxy-tetrahydrodipicolinate synthase: dapA (ACM613_09050).
4. (2S,4S)-4-Hydroxy-2,3,4,5-tetrahydrodipicolinate <=> 2,3,4,5-Tetrahydrodipicolinate. 2,3,4,5-Tetrahydrodipicolinate + NAD+ + H2O <=> (2S,4S)-4-Hydroxy-2,3,4,5-tetrahydrodipicolinate + NADH + H+ (R04198, EC 1.17.1.8). Catalysed by 4-hydroxy-tetrahydrodipicolinate reductase: dapB (ACM613_09635). Alternatively: 2,3,4,5-Tetrahydrodipicolinate + NADP+ + H2O <=> (2S,4S)-4-Hydroxy-2,3,4,5-tetrahydrodipicolinate + NADPH + H+ (R04199, EC 1.17.1.8). Catalysed by 4-hydroxy-tetrahydrodipicolinate reductase: dapB.
5. 2,3,4,5-Tetrahydrodipicolinate <=> N-Succinyl-2-L-amino-6-oxoheptanedioate. Succinyl-CoA + 2,3,4,5-Tetrahydrodipicolinate + H2O <=> CoA + N-Succinyl-2-L-amino-6-oxoheptanedioate (R04365, EC 2.3.1.117). Catalysed by 2,3,4,5-tetrahydropyridine-2,6-dicarboxylate N-succinyltransferase: dapD (ACM613_11535).
6. N-Succinyl-2-L-amino-6-oxoheptanedioate <=> N-Succinyl-LL-2,6-diaminoheptanedioate. Reaction R04475.
7. N-Succinyl-LL-2,6-diaminoheptanedioate <=> LL-2,6-Diaminoheptanedioate. N-Succinyl-LL-2,6-diaminoheptanedioate + H2O <=> Succinate + LL-2,6-Diaminoheptanedioate (R02734, EC 3.5.1.18). Catalysed by succinyl-diaminopimelate desuccinylase: dapE (ACM613_09425).
8. LL-2,6-Diaminoheptanedioate <=> meso-2,6-Diaminoheptanedioate (R02735, EC 5.1.1.7). Catalysed by diaminopimelate epimerase: dapF (ACM613_03780).
9. meso-2,6-Diaminoheptanedioate <=> L-Lysine. meso-2,6-Diaminoheptanedioate <=> L-Lysine + CO2 (R00451, EC 4.1.1.20). Catalysed by diaminopimelate decarboxylase: lysA (ACM613_03775).

Reaction sequence 10 (genes listed for only part of it)
1. D-Glyceraldehyde 3-phosphate + Pyruvate <=> 1-Deoxy-D-xylulose 5-phosphate. Pyruvate + D-Glyceraldehyde 3-phosphate <=> 1-Deoxy-D-xylulose 5-phosphate + CO2 (R05636, EC 2.2.1.7). Catalysed by 1-deoxy-D-xylulose-5-phosphate synthase: dxs (ACM613_06590).
2. 1-Deoxy-D-xylulose 5-phosphate <=> 2-C-Methyl-D-erythritol 4-phosphate. 2-C-Methyl-D-erythritol 4-phosphate + NADP+ <=> 1-Deoxy-D-xylulose 5-phosphate + NADPH + H+ (R05688, EC 1.1.1.267). Catalysed by 1-deoxy-D-xylulose-5-phosphate reductoisomerase: ispC (ACM613_11490).
3. 2-C-Methyl-D-erythritol 4-phosphate <=> 4-(Cytidine 5'-diphospho)-2-C-methyl-D-erythritol. Reaction R05633.
4. 4-(Cytidine 5'-diphospho)-2-C-methyl-D-erythritol <=> 2-Phospho-4-(cytidine 5'-diphospho)-2-C-methyl-D-erythritol. 4-(Cytidine 5'-diphospho)-2-C-methyl-D-erythritol + ATP <=> 2-Phospho-4-(cytidine 5'-diphospho)-2-C-methyl-D-erythritol + ADP (R05634, EC 2.7.1.148). Catalysed by 4-diphosphocytidyl-2-C-methyl-D-erythritol kinase: ispE (ACM613_09515).
5. 2-Phospho-4-(cytidine 5'-diphospho)-2-C-methyl-D-erythritol <=> 2-C-Methyl-D-erythritol 2,4-cyclodiphosphate. 2-Phospho-4-(cytidine 5'-diphospho)-2-C-methyl-D-erythritol <=> 2-C-Methyl-D-erythritol 2,4-cyclodiphosphate + CMP (R05637, EC 4.6.1.12). Catalysed by 2-C-methyl-D-erythritol 2,4-cyclodiphosphate synthase: ispF (ACM613_04920).
6. 2-C-Methyl-D-erythritol 2,4-cyclodiphosphate <=> 1-Hydroxy-2-methyl-2-butenyl 4-diphosphate. 2-C-Methyl-D-erythritol 2,4-cyclodiphosphate + 2 Reduced ferredoxin <=> 1-Hydroxy-2-methyl-2-butenyl 4-diphosphate + H2O + 2 Oxidized ferredoxin (R08689, EC 1.17.7.1). Catalysed by (E)-4-hydroxy-3-methylbut-2-enyl-diphosphate synthase: ispG (ACM613_06200). Alternatively: 1-Hydroxy-2-methyl-2-butenyl 4-diphosphate + H2O + Oxidized flavodoxin <=> 2-C-Methyl-D-erythritol 2,4-cyclodiphosphate + Reduced flavodoxin (R10859, EC 1.17.7.3). Catalysed by (E)-4-hydroxy-3-methylbut-2-enyl-diphosphate synthase: ispG.
7. 1-Hydroxy-2-methyl-2-butenyl 4-diphosphate <=> Isopentenyl diphosphate. 1-Hydroxy-2-methyl-2-butenyl 4-diphosphate + 2 Reduced ferredoxin + 2 H+ <=> Isopentenyl diphosphate + 2 Oxidized ferredoxin + H2O (R05884, EC 1.17.7.4). Catalysed by 4-hydroxy-3-methylbut-2-en-1-yl diphosphate reductase: ispH (ACM613_06395).
8. Isopentenyl diphosphate <=> Dimethylallyl diphosphate (R01123, EC 5.3.3.2). Catalysed by isopentenyl-diphosphate Delta-isomerase: idi (ACM613_00260).

Reaction sequence 11
1. Oxaloacetate + Propanoyl-CoA <=> 2-Methylcitrate. 2-Methylcitrate + CoA <=> Propanoyl-CoA + Oxaloacetate + H2O (R00931, EC 2.3.3.5). Catalysed by 2-methylcitrate synthase: prpC (ACM613_00430).
2. 2-Methylcitrate <=> 2-Methyl-trans-aconitate. 2-Methylcitrate <=> 2-Methyl-trans-aconitate + H2O (R11263, EC 4.2.1.117). Catalysed by 2-methylcitrate dehydratase (2-methyl-trans-aconitate forming): acnD (ACM613_00425).
3. 2-Methyl-trans-aconitate <=> (Z)-But-2-ene-1,2,3-tricarboxylate (R11264, EC 5.3.3.-). Catalysed by 2-methylaconitate isomerase: prpF (ACM613_00420).
4. (Z)-But-2-ene-1,2,3-tricarboxylate <=> (2S,3R)-3-Hydroxybutane-1,2,3-tricarboxylate. (2S,3R)-3-Hydroxybutane-1,2,3-tricarboxylate <=> (Z)-But-2-ene-1,2,3-tricarboxylate + H2O (R04425, EC 4.2.1.99). Catalysed by aconitate hydratase A / 2-methylisocitrate dehydratase: acnA (ACM613_02900).
5. (2S,3R)-3-Hydroxybutane-1,2,3-tricarboxylate <=> Succinate. (2S,3R)-3-Hydroxybutane-1,2,3-tricarboxylate <=> Pyruvate + Succinate (R00409, EC 4.1.3.30). Catalysed by methylisocitrate lyase: prpB (ACM613_00435).
6. Succinate <=> Fumarate. Quinone + Succinate <=> Hydroquinone + Fumarate (R02164, EC 1.3.5.1). Catalysed by succinate dehydrogenase flavoprotein subunit: sdhA (ACM613_10255); succinate dehydrogenase cytochrome b subunit: sdhC (ACM613_10265); succinate dehydrogenase membrane anchor subunit: sdhD (ACM613_10260).
7. Fumarate <=> (S)-Malate. (S)-Malate <=> Fumarate + H2O (R01082, EC 4.2.1.2). Catalysed by fumarate hydratase, class I: ACM613_08310.
8. (S)-Malate <=> Oxaloacetate. (S)-Malate + NAD+ <=> Oxaloacetate + NADH + H+ (R00342, EC 1.1.1.37). Catalysed by malate dehydrogenase: mdh (ACM613_01090).

Reaction sequence 12
1. D-Fructose 6-phosphate <=> D-Glucosamine 6-phosphate. L-Glutamine + D-Fructose 6-phosphate <=> L-Glutamate + D-Glucosamine 6-phosphate (R00768, EC 2.6.1.16). Catalysed by glutamine---fructose-6-phosphate transaminase (isomerizing): glmS (ACM613_02120).
2. D-Glucosamine 6-phosphate <=> alpha-D-Glucosamine 1-phosphate. alpha-D-Glucosamine 1-phosphate <=> D-Glucosamine 6-phosphate (R02060, EC 5.4.2.10). Catalysed by phosphoglucosamine mutase: glmM (ACM613_10415).
3. alpha-D-Glucosamine 1-phosphate <=> N-Acetyl-alpha-D-glucosamine 1-phosphate. Acetyl-CoA + alpha-D-Glucosamine 1-phosphate <=> CoA + N-Acetyl-alpha-D-glucosamine 1-phosphate (R05332, EC 2.3.1.157). Catalysed by bifunctional UDP-N-acetylglucosamine pyrophosphorylase / glucosamine-1-phosphate N-acetyltransferase: glmU (ACM613_02135).
4. N-Acetyl-alpha-D-glucosamine 1-phosphate <=> UDP-N-acetyl-alpha-D-glucosamine. UTP + N-Acetyl-alpha-D-glucosamine 1-phosphate <=> Diphosphate + UDP-N-acetyl-alpha-D-glucosamine (R00416, EC 2.7.7.23). Catalysed by bifunctional UDP-N-acetylglucosamine pyrophosphorylase / glucosamine-1-phosphate N-acetyltransferase: glmU.
5. UDP-N-acetyl-alpha-D-glucosamine <=> UDP-N-acetyl-3-(1-carboxyvinyl)-D-glucosamine. Phosphoenolpyruvate + UDP-N-acetyl-alpha-D-glucosamine <=> UDP-N-acetyl-3-(1-carboxyvinyl)-D-glucosamine + Orthophosphate (R00660, EC 2.5.1.7). Catalysed by UDP-N-acetylglucosamine 1-carboxyvinyltransferase: murA (ACM613_00950).
6. UDP-N-acetyl-3-(1-carboxyvinyl)-D-glucosamine <=> UDP-N-acetylmuramate. UDP-N-acetylmuramate + NAD+ <=> UDP-N-acetyl-3-(1-carboxyvinyl)-D-glucosamine + NADH + H+ (R03191, EC 1.3.1.98). Catalysed by UDP-N-acetylmuramate dehydrogenase: murB (ACM613_01235). Alternatively: UDP-N-acetylmuramate + NADP+ <=> UDP-N-acetyl-3-(1-carboxyvinyl)-D-glucosamine + NADPH + H+ (R03192, EC 1.3.1.98). Catalysed by UDP-N-acetylmuramate dehydrogenase: murB.

Reaction sequence 13 (genes listed for only part of it)
1. Phosphoenolpyruvate + D-Erythrose 4-phosphate <=> 2-Dehydro-3-deoxy-D-arabino-heptonate 7-phosphate. Reaction R01826.
2. 2-Dehydro-3-deoxy-D-arabino-heptonate 7-phosphate <=> 3-Dehydroquinate. 2-Dehydro-3-deoxy-D-arabino-heptonate 7-phosphate <=> 3-Dehydroquinate + Orthophosphate (R03083, EC 4.2.3.4). Catalysed by 3-dehydroquinate synthase: aroB (ACM613_01535).
3. 3-Dehydroquinate <=> 3-Dehydroshikimate. 3-Dehydroquinate <=> 3-Dehydroshikimate + H2O (R03084, EC 4.2.1.10). Catalysed by 3-dehydroquinate dehydratase II: aroQ (ACM613_02185).
4. 3-Dehydroshikimate <=> Shikimate. Shikimate + NADP+ <=> 3-Dehydroshikimate + NADPH + H+ (R02413, EC 1.1.1.25). Catalysed by shikimate dehydrogenase: aroE (ACM613_03420).
5. Shikimate <=> Shikimate 3-phosphate. ATP + Shikimate <=> ADP + Shikimate 3-phosphate (R02412, EC 2.7.1.71). Catalysed by shikimate kinase: aroK (ACM613_01530).
6. Shikimate 3-phosphate <=> 5-O-(1-Carboxyvinyl)-3-phosphoshikimate. Phosphoenolpyruvate + Shikimate 3-phosphate <=> Orthophosphate + 5-O-(1-Carboxyvinyl)-3-phosphoshikimate (R03460, EC 2.5.1.19). Catalysed by 3-phosphoshikimate 1-carboxyvinyltransferase: aroA (ACM613_08495).
7. 5-O-(1-Carboxyvinyl)-3-phosphoshikimate <=> Chorismate. 5-O-(1-Carboxyvinyl)-3-phosphoshikimate <=> Chorismate + Orthophosphate (R01714, EC 4.2.3.5). Catalysed by chorismate synthase: aroC (ACM613_07070).

Reaction sequence 14 (genes listed for only part of it)
1. GTP <=> 2,5-Diamino-6-(5-phospho-D-ribosylamino)pyrimidin-4(3H)-one. GTP + 4 H2O <=> Formate + 2,5-Diamino-6-(5-phospho-D-ribosylamino)pyrimidin-4(3H)-one + 2 Orthophosphate (R00425, EC 3.5.4.25). Catalysed by GTP cyclohydrolase II: ribA (ACM613_03830); 3,4-dihydroxy 2-butanone 4-phosphate synthase / GTP cyclohydrolase II: ribBA (ACM613_06565).
2. 2,5-Diamino-6-(5-phospho-D-ribosylamino)pyrimidin-4(3H)-one <=> 5-Amino-6-(5'-phosphoribosylamino)uracil. 2,5-Diamino-6-(5-phospho-D-ribosylamino)pyrimidin-4(3H)-one + H2O <=> 5-Amino-6-(5'-phosphoribosylamino)uracil + Ammonia (R03459, EC 3.5.4.26). Catalysed by diaminohydroxyphosphoribosylaminopyrimidine deaminase / 5-amino-6-(5-phosphoribosylamino)uracil reductase: ribD (ACM613_06555).
3. 5-Amino-6-(5'-phosphoribosylamino)uracil <=> 5-Amino-6-(5'-phospho-D-ribitylamino)uracil. 5-Amino-6-(5'-phospho-D-ribitylamino)uracil + NADP+ <=> 5-Amino-6-(5'-phosphoribosylamino)uracil + NADPH + H+ (R03458, EC 1.1.1.193). Catalysed by diaminohydroxyphosphoribosylaminopyrimidine deaminase / 5-amino-6-(5-phosphoribosylamino)uracil reductase: ribD.
4. 5-Amino-6-(5'-phospho-D-ribitylamino)uracil <=> 5-Amino-6-(1-D-ribitylamino)uracil. Reaction R07280.
5. New starting compound: D-Ribulose 5-phosphate <=> L-3,4-Dihydroxybutan-2-one 4-phosphate. D-Ribulose 5-phosphate <=> L-3,4-Dihydroxybutan-2-one 4-phosphate + Formate (R07281, EC 4.1.99.12). Catalysed by 3,4-dihydroxy 2-butanone 4-phosphate synthase / GTP cyclohydrolase II: ribBA.
6. 5-Amino-6-(1-D-ribitylamino)uracil + L-3,4-Dihydroxybutan-2-one 4-phosphate <=> 6,7-Dimethyl-8-(D-ribityl)lumazine. 5-Amino-6-(1-D-ribitylamino)uracil + L-3,4-Dihydroxybutan-2-one 4-phosphate <=> 6,7-Dimethyl-8-(D-ribityl)lumazine + 2 H2O + Orthophosphate (R04457, EC 2.5.1.78). Catalysed by 6,7-dimethyl-8-ribityllumazine synthase: ribE (ACM613_06570).
7. 6,7-Dimethyl-8-(D-ribityl)lumazine <=> Riboflavin. Reaction R00066.
8. Riboflavin <=> FMN. Reaction R00549.
9. FMN <=> FAD. Reaction R00161.

Reaction sequence 15
1. IMP <=> Xanthosine 5'-phosphate. IMP + NAD+ + H2O <=> Xanthosine 5'-phosphate + NADH + H+ (R01130, EC 1.1.1.205). Catalysed by IMP dehydrogenase: guaB (ACM613_06230).
2. Xanthosine 5'-phosphate <=> GMP. ATP + Xanthosine 5'-phosphate + Ammonia <=> AMP + Diphosphate + GMP (R01230, EC 6.3.5.2). Catalysed by GMP synthase (glutamine-hydrolysing): guaA (ACM613_06235). Alternatively: ATP + Xanthosine 5'-phosphate + L-Glutamine + H2O <=> AMP + Diphosphate + GMP + L-Glutamate (R01231, EC 6.3.5.2). Catalysed by GMP synthase (glutamine-hydrolysing): guaA.
3. GMP <=> GDP. ATP + GMP <=> ADP + GDP (R00332, EC 2.7.4.8). Catalysed by guanylate kinase: gmk (ACM613_03635).
4. GDP <=> GTP. ATP + GDP <=> ADP + GTP (R00330, EC 2.7.4.6). Catalysed by nucleoside-diphosphate kinase: ndk.

Reaction sequence 16 (genes listed for only part of it)
1. 2-Oxoglutarate + Enzyme N6-(lipoyl)lysine => [Dihydrolipoyllysine-residue succinyltransferase] S-succinyldihydrolipoyllysine. Reaction R00621 then R03316 or R01700.
2. [Dihydrolipoyllysine-residue succinyltransferase] S-succinyldihydrolipoyllysine => Succinyl-CoA + Enzyme N6-(dihydrolipoyl)lysine. Succinyl-CoA + Enzyme N6-(dihydrolipoyl)lysine <=> CoA + [Dihydrolipoyllysine-residue succinyltransferase] S-succinyldihydrolipoyllysine (R02570, EC 2.3.1.61). Catalysed by 2-oxoglutarate dehydrogenase E2 component (dihydrolipoamide succinyltransferase): odhB (ACM613_10240).
3. Enzyme N6-(dihydrolipoyl)lysine <=> Enzyme N6-(lipoyl)lysine. Enzyme N6-(dihydrolipoyl)lysine + NAD+ <=> Enzyme N6-(lipoyl)lysine + NADH + H+ (R07618, EC 1.8.1.4). Catalysed by dihydrolipoyl dehydrogenase: lpdA (ACM613_05820).
4. Succinyl-CoA <=> Succinate. ATP + Succinate + CoA <=> ADP + Orthophosphate + Succinyl-CoA (R00405, EC 6.2.1.5). Catalysed by succinyl-CoA synthetase alpha subunit: sucD (ACM613_10230); succinyl-CoA synthetase beta subunit: sucC (ACM613_10235).
5. Succinate <=> Fumarate. Reaction R02164 (sdhA, sdhC, sdhD), as in step 6 of reaction sequence 11.
6. Fumarate <=> (S)-Malate. Reaction R01082 (ACM613_08310), as in step 7 of reaction sequence 11.
7. (S)-Malate <=> Oxaloacetate. Reaction R00342 (mdh), as in step 8 of reaction sequence 11.

Reaction sequence 17 (genes listed for only part of it)
1. Glycerone phosphate <=> D-Glyceraldehyde 3-phosphate. D-Glyceraldehyde 3-phosphate <=> Glycerone phosphate (R01015, EC 5.3.1.1). Catalysed by triosephosphate isomerase (TIM): tpiA (ACM613_10410).
2. D-Glyceraldehyde 3-phosphate <=> 3-Phospho-D-glyceroyl phosphate. D-Glyceraldehyde 3-phosphate + Orthophosphate + NAD+ <=> 3-Phospho-D-glyceroyl phosphate + NADH + H+ (R01061, EC 1.2.1.12). Catalysed by glyceraldehyde 3-phosphate dehydrogenase (phosphorylating): ACM613_10550, gap (ACM613_10575).
3. 3-Phospho-D-glyceroyl phosphate <=> 3-Phospho-D-glycerate. Reaction R01512.
4. 3-Phospho-D-glycerate <=> 2-Phospho-D-glycerate. 2-Phospho-D-glycerate <=> 3-Phospho-D-glycerate (R01518, EC 5.4.2.12). Catalysed by 2,3-bisphosphoglycerate-independent phosphoglycerate mutase: gpmI (ACM613_01425).
5. 2-Phospho-D-glycerate <=> Phosphoenolpyruvate. 2-Phospho-D-glycerate <=> Phosphoenolpyruvate + H2O (R00658, EC 4.2.1.11). Catalysed by enolase 1/2/3: eno (ACM613_11695).
6. Phosphoenolpyruvate <=> Pyruvate. ATP + Pyruvate <=> ADP + Phosphoenolpyruvate (R00200, EC 2.7.1.40). Catalysed by pyruvate kinase: pyk (ACM613_10615).

Reaction sequence 18
1. L-Aspartate <=> Iminoaspartate. L-Aspartate + Oxygen <=> Iminoaspartate + Hydrogen peroxide (R00481, EC 1.4.3.16). Catalysed by L-aspartate oxidase: nadB (ACM613_06460).
2. Iminoaspartate <=> Quinolinate. Quinolinate + 2 H2O + Orthophosphate <=> Iminoaspartate + Glycerone phosphate (R04292, EC 2.5.1.72). Catalysed by quinolinate synthase: nadA (ACM613_11295).
3. Quinolinate <=> Nicotinate D-ribonucleotide. Nicotinate D-ribonucleotide + Diphosphate + CO2 <=> Quinolinate + 5-Phospho-alpha-D-ribose 1-diphosphate (R03348, EC 2.4.2.19). Catalysed by nicotinate-nucleotide pyrophosphorylase (carboxylating): nadC (ACM613_05785).
4. Nicotinate D-ribonucleotide <=> Deamino-NAD+. ATP + Nicotinate D-ribonucleotide <=> Diphosphate + Deamino-NAD+ (R03005, EC 2.7.7.18). Catalysed by nicotinate-nucleotide adenylyltransferase: nadD (ACM613_10470).
5. Deamino-NAD+ <=> NAD+. ATP + Deamino-NAD+ + Ammonia <=> AMP + Diphosphate + NAD+ (R00189, EC 6.3.1.5). Catalysed by NAD+ synthase: nadE (ACM613_06430).

Reaction sequence 19 (genes listed for only part of it)
1. D-Erythrose 4-phosphate <=> 4-Phospho-D-erythronate. D-Erythrose 4-phosphate + NAD+ + H2O <=> 4-Phospho-D-erythronate + NADH + H+ (R01825, EC 1.2.1.72). Catalysed by D-erythrose 4-phosphate dehydrogenase: epd (ACM613_05580).
2. 4-Phospho-D-erythronate <=> 2-Oxo-3-hydroxy-4-phosphobutanoate. Reaction R04210.
3. 2-Oxo-3-hydroxy-4-phosphobutanoate <=> O-Phospho-4-hydroxy-L-threonine. O-Phospho-4-hydroxy-L-threonine + 2-Oxoglutarate <=> 2-Oxo-3-hydroxy-4-phosphobutanoate + L-Glutamate (R05085, EC 2.6.1.52). Catalysed by phosphoserine aminotransferase: serC (ACM613_08490).
4. O-Phospho-4-hydroxy-L-threonine <=> 2-Amino-3-oxo-4-phosphonooxybutyrate. O-Phospho-4-hydroxy-L-threonine + NAD+ <=> 2-Amino-3-oxo-4-phosphonooxybutyrate + NADH + H+ (R05681, EC 1.1.1.262). Catalysed by 4-hydroxythreonine-4-phosphate dehydrogenase: pdxA (ACM613_05275).
5. 2-Amino-3-oxo-4-phosphonooxybutyrate <=> 3-Amino-2-oxopropyl phosphate. 2-Amino-3-oxo-4-phosphonooxybutyrate <=> 3-Amino-2-oxopropyl phosphate + CO2 (R07406, EC 1.1.1.262). Catalysed by 4-hydroxythreonine-4-phosphate dehydrogenase: pdxA.
6. 3-Amino-2-oxopropyl phosphate <=> Pyridoxine phosphate. 3-Amino-2-oxopropyl phosphate + 1-Deoxy-D-xylulose 5-phosphate <=> Pyridoxine phosphate + Orthophosphate + 2 H2O (R05838, EC 2.6.99.2). Catalysed by pyridoxine 5-phosphate synthase: pdxJ (ACM613_05310).
7. Pyridoxine phosphate <=> Pyridoxal phosphate. Reaction R00278.

Reaction sequence 20
1. IMP <=> N6-(1,2-Dicarboxyethyl)-AMP. GTP + IMP + L-Aspartate <=> GDP + Orthophosphate + N6-(1,2-Dicarboxyethyl)-AMP (R01135, EC 6.3.4.4). Catalysed by adenylosuccinate synthase: ACM613_04690.
2. N6-(1,2-Dicarboxyethyl)-AMP <=> AMP. N6-(1,2-Dicarboxyethyl)-AMP <=> Fumarate + AMP (R01083, EC 4.3.2.2). Catalysed by adenylosuccinate lyase: purB.
3. AMP <=> ADP. ATP + AMP <=> 2 ADP (R00127, EC 2.7.4.3). Catalysed by adenylate kinase: adk (ACM613_07485).
4. ADP <=> ATP. ATP + NDP <=> ADP + Nucleoside triphosphate (R00331, EC 2.7.4.6). Catalysed by nucleoside-diphosphate kinase: ndk.

Reaction sequence 21 (genes listed for only part of it)
1. L-Leucine <=> 4-Methyl-2-oxopentanoate. Reaction R01090.
2. 4-Methyl-2-oxopentanoate + Enzyme N6-(lipoyl)lysine => [Dihydrolipoyllysine-residue (2-methylpropanoyl)transferase] S-(3-methylbutanoyl)dihydrolipoyllysine. 4-Methyl-2-oxopentanoate + Thiamin diphosphate <=> 3-Methyl-1-hydroxybutyl-ThPP + CO2 (R07601, EC 1.2.4.4). Catalysed by 2-oxoisovalerate dehydrogenase E1 component subunit beta: ACM613_09020. Then: 3-Methyl-1-hydroxybutyl-ThPP + Enzyme N6-(lipoyl)lysine <=> [Dihydrolipoyllysine-residue (2-methylpropanoyl)transferase] S-(3-methylbutanoyl)dihydrolipoyllysine + Thiamin diphosphate (R07602, EC 1.2.4.4). Catalysed by 2-oxoisovalerate dehydrogenase E1 component subunit beta: ACM613_09020.
3. [Dihydrolipoyllysine-residue (2-methylpropanoyl)transferase] S-(3-methylbutanoyl)dihydrolipoyllysine <=> 3-Methylbutanoyl-CoA + Enzyme N6-(dihydrolipoyl)lysine. Reaction R04097.
4. Enzyme N6-(dihydrolipoyl)lysine <=> Enzyme N6-(lipoyl)lysine. Reaction R07618 (lpdA), as in step 3 of reaction sequence 16.
5. From the product of step 3: 3-Methylbutanoyl-CoA <=> 3-Methylcrotonyl-CoA. 3-Methylbutanoyl-CoA + FAD <=> 3-Methylcrotonyl-CoA + FADH2 (R04095, EC 1.3.8.7). Catalysed by acyl-CoA dehydrogenase: ACM613_00120.
6. 3-Methylcrotonyl-CoA <=> 3-Methylglutaconyl-CoA. Reaction R04138.
7. 3-Methylglutaconyl-CoA <=> (S)-3-Hydroxy-3-methylglutaryl-CoA. Reaction R02085.
8. (S)-3-Hydroxy-3-methylglutaryl-CoA <=> Acetoacetate. Reaction R01360.

Reaction sequence 22 (genes listed for only part of it)
1. Oxaloacetate + Acetyl-CoA <=> Citrate. Citrate + CoA <=> Acetyl-CoA + H2O + Oxaloacetate (R00351, EC 2.3.3.5). Catalysed by 2-methylcitrate synthase: prpC.
2. Citrate <=> Isocitrate. Citrate <=> cis-Aconitate + H2O (R01325, EC 4.2.1.3). Catalysed by aconitate hydratase A / 2-methylisocitrate dehydratase: acnA. Then: Isocitrate <=> cis-Aconitate + H2O (R01900, EC 4.2.1.3). Catalysed by aconitate hydratase A / 2-methylisocitrate dehydratase: acnA. Alternatively: Citrate <=> Isocitrate (R01324, EC 4.2.1.3). Catalysed by aconitate hydratase A / 2-methylisocitrate dehydratase: acnA.
3. Isocitrate <=> 2-Oxoglutarate. Reaction R01899 then R00268 or R00267 or R00709.

Reaction sequence 23
1. Glycine + Lipoylprotein <=> [Protein]-S8-aminomethyldihydrolipoyllysine + CO2 (R03425, EC 1.4.4.2). Catalysed by glycine cleavage system P protein (glycine dehydrogenase): gcvP (ACM613_00180).
2. [Protein]-S8-aminomethyldihydrolipoyllysine + Tetrahydrofolate <=> Dihydrolipoylprotein + 5,10-Methylenetetrahydrofolate + Ammonia (R04125, EC 2.1.2.10). Catalysed by glycine cleavage system T protein (aminomethyltransferase): gcvT (ACM613_00190).
3. Dihydrolipoylprotein <=> Lipoylprotein. Dihydrolipoylprotein + NAD+ <=> Lipoylprotein + NADH + H+ (R03815, EC 1.8.1.4). Catalysed by dihydrolipoyl dehydrogenase: lpdA.
4. From the substrate of step 2: Glycine + Tetrahydrofolate <=> Ammonia + 5,10-Methylenetetrahydrofolate. Glycine + Tetrahydrofolate + NAD+ <=> 5,10-Methylenetetrahydrofolate + Ammonia + CO2 + NADH + H+ (R01221, EC 1.4.1.27). Catalysed by glycine cleavage system P protein (glycine dehydrogenase): gcvP; dihydrolipoyl dehydrogenase: lpdA; glycine cleavage system T protein (aminomethyltransferase): gcvT; glycine cleavage system H protein: gcvH (ACM613_00185).

Reaction sequence 24
1. 3-Methyl-2-oxobutanoic acid + Acetyl-CoA <=> alpha-Isopropylmalate. alpha-Isopropylmalate + CoA <=> Acetyl-CoA + 3-Methyl-2-oxobutanoic acid + H2O (R01213, EC 2.3.3.13). Catalysed by 2-isopropylmalate synthase: leuA (ACM613_11710).
2. alpha-Isopropylmalate => (2R,3S)-3-Isopropylmalate. alpha-Isopropylmalate <=> 2-Isopropylmaleate + H2O (R03968, EC 4.2.1.33). Catalysed by 3-isopropylmalate/(R)-2-methylmalate dehydratase large subunit: leuC (ACM613_11720); 3-isopropylmalate/(R)-2-methylmalate dehydratase small subunit: leuD (ACM613_11725). Then: (2R,3S)-3-Isopropylmalate <=> 2-Isopropylmaleate + H2O (R04001, EC 4.2.1.33). Catalysed by 3-isopropylmalate/(R)-2-methylmalate dehydratase large subunit: leuC; 3-isopropylmalate/(R)-2-methylmalate dehydratase small subunit: leuD.
3. (2R,3S)-3-Isopropylmalate <=> 4-Methyl-2-oxopentanoate. (2R,3S)-3-Isopropylmalate + NAD+ <=> (2S)-2-Isopropyl-3-oxosuccinate + NADH + H+ (R04426, EC 1.1.1.85). Catalysed by 3-isopropylmalate dehydrogenase: leuB (ACM613_11715). Then: 4-Methyl-2-oxopentanoate + CO2 <=> (2S)-2-Isopropyl-3-oxosuccinate (R01652). Non-enzymatic.

Reaction sequence 25 (genes listed for only part of it)
1. D-Glucose 1-phosphate <=> UDP-glucose. UTP + D-Glucose 1-phosphate <=> Diphosphate + UDP-glucose (R00289, EC 2.7.7.9). Catalysed by UTP--glucose-1-phosphate uridylyltransferase: galU (ACM613_11600).
2. UDP-glucose <=> Amylose. Reaction R00292.
3. From the substrate of step 1: D-Glucose 1-phosphate <=> ADP-glucose. ATP + D-Glucose 1-phosphate <=> Diphosphate + ADP-glucose (R00948, EC 2.7.7.27). Catalysed by glucose-1-phosphate adenylyltransferase: glgC (ACM613_09265).
4. ADP-glucose <=> Amylose. ADP-glucose + Amylose <=> ADP + Amylose (R02421, EC 2.4.1.21). Catalysed by starch synthase: glgA (ACM613_03855).
5. Amylose <=> Starch (R02110, EC 2.4.1.18). Catalysed by 1,4-alpha-glucan branching enzyme: glgB (ACM613_10565).

Reaction sequence 26
1. Octanoyl-[acp] <=> [Lipoyl-carrier protein E2]-N6-octanoyl-L-lysine. Octanoyl-[acp] + Lipoyl-carrier protein E2 <=> [Lipoyl-carrier protein E2]-N6-octanoyl-L-lysine + Acyl-carrier protein (R12427, EC 2.3.1.181). Catalysed by lipoyl(octanoyl) transferase: lipB (ACM613_10510).
2. [Lipoyl-carrier protein E2]-N6-octanoyl-L-lysine <=> Enzyme N6-(dihydrolipoyl)lysine. [Lipoyl-carrier protein E2]-N6-octanoyl-L-lysine + [Fe-S] cluster scaffold protein carrying a [4Fe-4S]2+ cluster + 2 S-Adenosyl-L-methionine + 2 Reduced [2Fe-2S] ferredoxin + 8 H+ <=> Enzyme N6-(dihydrolipoyl)lysine + [Fe-S] cluster scaffold protein + 2 Hydrogen sulfide + 4 Fe2+ + 2 L-Methionine + 2 5'-Deoxyadenosine + 2 Oxidized [2Fe-2S] ferredoxin (R12423, EC 2.8.1.8). Catalysed by lipoyl synthase: lipA (ACM613_10515).
3. From the substrate of step 1: Octanoyl-[acp] <=> [Glycine cleavage system H]-N6-octanoyl-L-lysine. Octanoyl-[acp] + Glycine cleavage system H <=> [Glycine cleavage system H]-N6-octanoyl-L-lysine + Acyl-carrier protein (R12428, EC 2.3.1.181). Catalysed by lipoyl(octanoyl) transferase: lipB.
4. [Glycine cleavage system H]-N6-octanoyl-L-lysine <=> Dihydrolipoylprotein. [Glycine cleavage system H]-N6-octanoyl-L-lysine + [Fe-S] cluster scaffold protein carrying a [4Fe-4S]2+ cluster + 2 S-Adenosyl-L-methionine + 2 Reduced [2Fe-2S] ferredoxin + 8 H+ <=> Dihydrolipoylprotein + [Fe-S] cluster scaffold protein + 2 Hydrogen sulfide + 4 Fe2+ + 2 L-Methionine + 2 5'-Deoxyadenosine + 2 Oxidized [2Fe-2S] ferredoxin (R12424, EC 2.8.1.8). Catalysed by lipoyl synthase: lipA.

Reaction sequence 27
1. 3-Phospho-D-glycerate <=> 3-Phosphonooxypyruvate. 3-Phospho-D-glycerate + NAD+ <=> 3-Phosphonooxypyruvate + NADH + H+ (R01513, EC 1.1.1.95). Catalysed by D-3-phosphoglycerate dehydrogenase / 2-oxoglutarate reductase: serA (ACM613_05835).
2. 3-Phosphonooxypyruvate <=> O-Phospho-L-serine. O-Phospho-L-serine + 2-Oxoglutarate <=> 3-Phosphonooxypyruvate + L-Glutamate (R04173, EC 2.6.1.52). Catalysed by phosphoserine aminotransferase: serC.
3. O-Phospho-L-serine <=> L-Serine. O-Phospho-L-serine + H2O <=> L-Serine + Orthophosphate (R00582, EC 3.1.3.3). Catalysed by phosphoserine phosphatase: serB (ACM613_06520).

Reaction sequence 28
1. Chorismate <=> Anthranilate. Chorismate + Ammonia <=> Anthranilate + Pyruvate + H2O (R00985, EC 4.1.3.27). Catalysed by anthranilate synthase component II: ACM613_01575. Alternatively: Chorismate + L-Glutamine <=> Anthranilate + Pyruvate + L-Glutamate (R00986, EC 4.1.3.27). Catalysed by anthranilate synthase component II: ACM613_01575.

Name of this pathway: Metabolic pathways - Opacimonas immobilis
KEGG pathway oim01100
